One subsystem of Model Exported from COBRA Toolbox (emilpaulitz/PCM), a genome-scale metabolic model of Arabidopsis thaliana: 4 reactions and 2 genes.

1. L-Aspartate:2-oxoglutarate aminotransferase, EC 2.6.1.1
   alpha-Ketoglutarate, 2-Oxoglutarate + Aspartate + 0.0246806 prot_Q9SIE1 -> Glutamate + Oxaloacetate  (chloroplast)
   Genes: AAT

2. L-Aspartate:2-oxoglutarate aminotransferase (reversible), EC 2.6.1.1
   Glutamate + Oxaloacetate + 0.0246806 prot_Q9SIE1 -> alpha-Ketoglutarate, 2-Oxoglutarate + Aspartate  (chloroplast)
   Genes: AAT

3. L-Aspartate:2-oxoglutarate aminotransferase, EC 2.6.1.1
   alpha-Ketoglutarate, 2-Oxoglutarate + Aspartate + 0.0241149 prot_P46248 -> Glutamate + Oxaloacetate  (chloroplast)
   Genes: ASP5

4. L-Aspartate:2-oxoglutarate aminotransferase (reversible), EC 2.6.1.1
   Glutamate + Oxaloacetate + 0.0241149 prot_P46248 -> alpha-Ketoglutarate, 2-Oxoglutarate + Aspartate  (chloroplast)
   Genes: ASP5

Subsystem: MetaCyc:L-aspartate biosynthesis